Alternate Carbon Metabolism in Corynebacterium coyleae DSM 44184
Subsystem of EMBL GEMs Corynebacterium coyleae DSM 44184, a genome-scale metabolic model of Corynebacterium coyleae DSM 44184. It holds 53 reactions and 28 genes.
The model file names no subsystems; reactions are grouped by the subsystem or pathway that their identifiers have in BiGG, VMH, KEGG or MetaCyc, so a group may be only a fragment of its pathway.

1. Arabinose-5-phosphate isomerase, EC 5.3.1.13
   D-Ribulose 5-phosphate <-> D-Arabinose 5-phosphate  (cytosol)

2. Alcohol dehydrogenase (glycerol), EC 1.1.1.72
   D-Glyceraldehyde + H+ + Nicotinamide adenine dinucleotide - reduced <-> Glycerol + Nicotinamide adenine dinucleotide  (cytosol)

3. Glycerol kinase, EC 2.7.1.30
   ATP + Glycerol -> ADP + Glycerol 3-phosphate + H+  (cytosol)
   Genes: glpK

4. Glycerol-3-phosphatase, EC 3.1.3.21
   Glycerol 3-phosphate + H2O -> Glycerol + Phosphate  (cytosol)
   Genes: I6L55_RS09015

5. Aldehyde dehydrogenase (acetaldehyde, NAD), EC 1.2.1.5
   Acetaldehyde + H2O + Nicotinamide adenine dinucleotide -> Acetate + 2 H+ + Nicotinamide adenine dinucleotide - reduced  (cytosol)
   Genes: exaC

6. Aldehyde dehydrogenase (acetaldehyde, NADP), EC 1.2.1.5
   Acetaldehyde + H2O + Nicotinamide adenine dinucleotide phosphate -> Acetate + 2 H+ + Nicotinamide adenine dinucleotide phosphate - reduced  (cytosol)
   Genes: exaC

7. Aldehyde dehydrogenase (propanal, NADP)
   H2O + Nicotinamide adenine dinucleotide phosphate + Propanal -> 2 H+ + Nicotinamide adenine dinucleotide phosphate - reduced + Propionate (n-C3:0)  (cytosol)
   Genes: exaC

8. Acetate-CoA ligase (ADP-forming), EC 6.2.1.13
   ATP + Coenzyme A + Propionate (n-C3:0) -> ADP + Phosphate + Propanoyl-CoA  (cytosol)

9. 2-methylcitrate synthase, EC 2.3.3.5
   H2O + Oxaloacetate + Propanoyl-CoA -> 2-Methylcitrate + Coenzyme A + H+  (cytosol)

10. Propanoyl-CoA: succinate CoA-transferase, EC 2.8.3.1
   Propanoyl-CoA + Succinate -> Propionate (n-C3:0) + Succinyl-CoA  (cytosol)
   Genes: scpC

11. Propionate kinase, EC 2.7.2.15
   ADP + Propanoyl phosphate <-> ATP + Propionate (n-C3:0)  (cytosol)
   Genes: I6L55_RS02755

12. Phosphate acetyltransferase, EC 2.3.1.8
   Phosphate + Propanoyl-CoA -> Coenzyme A + Propanoyl phosphate  (cytosol)
   Genes: pta

13. N-acetyl-D-mannosamine kinase, EC 2.7.1.60
   N-Acetyl-D-mannosamine + ATP -> N-Acetyl-D-mannosamine 6-phosphate + ADP + H+  (cytosol)

14. N-acetylmannosamine 6-phosphate epimerase, EC 5.1.3.9
   N-Acetyl-D-mannosamine 6-phosphate <-> N-Acetyl-D-glucosamine 6-phosphate  (cytosol)

15. Cytidine hydrolase, EC 3.2.2.8
   Cytidine + H2O -> Cytosine + D-Ribose  (cytosol)
   Genes: uriH

16. Ribokinase, EC 2.7.1.15
   ATP + D-Ribose -> ADP + H+ + Alpha-D-Ribose 5-phosphate  (cytosol)
   Genes: I6L55_RS01805

17. Ribose 5-phosphate phosphatase
   H2O + Alpha-D-Ribose 5-phosphate -> Phosphate + D-Ribose  (cytosol)
   Genes: I6L55_RS09015

18. Fructose-1-phosphate kinase, EC 2.7.1.56
   ATP + D-Fructose 1-phosphate -> ADP + D-Fructose 1,6-bisphosphate + H+  (cytosol)
   Genes: I6L55_RS12080

19. Glucosamine-6-phosphate deaminase, EC 3.5.99.6
   D-Glucosamine 6-phosphate + H2O -> D-Fructose 6-phosphate + Ammonium  (cytosol)
   Genes: nagB

20. D-fructose 6-phosphate phosphatase
   D-Fructose 6-phosphate + H2O -> D-Fructose + Phosphate  (cytosol)
   Genes: I6L55_RS09015

21. Xylose isomerase, EC 5.3.1.5
   D-Glucose <-> D-Fructose  (cytosol)

22. Mannose-6-phosphate isomerase, EC 5.3.1.8
   D-Mannose 6-phosphate <-> D-Fructose 6-phosphate  (cytosol)
   Genes: I6L55_RS03655 or manA

23. Hydroxypyruvate reductase (NADH), EC 1.1.1.81
   H+ + Hydroxypyruvate + Nicotinamide adenine dinucleotide - reduced -> (R)-Glycerate + Nicotinamide adenine dinucleotide  (cytosol)
   Genes: I6L55_RS01905

24. Hydroxypyruvate reductase (NADPH), EC 1.1.1.81
   H+ + Hydroxypyruvate + Nicotinamide adenine dinucleotide phosphate - reduced -> (R)-Glycerate + Nicotinamide adenine dinucleotide phosphate  (cytosol)
   Genes: I6L55_RS01905

25. Ketoinositol reductase
   Myo-Inositol + Nicotinamide adenine dinucleotide phosphate <-> H+ + Nicotinamide adenine dinucleotide phosphate - reduced + 2-Inosose  (cytosol)

26. Lactaldehyde dehydrogenase, EC 1.2.1.22
   H2O + L-Lactaldehyde + Nicotinamide adenine dinucleotide -> 2 H+ + L-Lactate + Nicotinamide adenine dinucleotide - reduced  (cytosol)
   Genes: exaC

27. Lacaldehyde reductase (S-propane-1,2-diol forming), EC 1.1.1.77
   H+ + L-Lactaldehyde + Nicotinamide adenine dinucleotide - reduced <-> (S)-Propane-1,2-diol + Nicotinamide adenine dinucleotide  (cytosol)

28. Methylisocitrate lyase, EC 4.1.3.30
   Methylisocitrate <-> Pyruvate + Succinate  (cytosol)
   Genes: prpB

29. 2-Oxobutanoate formate lyase, EC 2.3.1.54
   2-Oxobutanoate + Coenzyme A -> Formate + Propanoyl-CoA  (cytosol)
   Genes: I6L55_RS11025 or (I6L55_RS11025 and pflA)

30. Formyl-CoA Transferase, EC 2.8.3.16
   Formyl-CoA + Oxalate <-> Formate + Oxalyl-CoA  (cytosol)
   Genes: I6L55_RS03945

31. Oxalyl-CoA decarboxylase, EC 4.1.1.8
   H+ + Oxalyl-CoA -> CO2 + Formyl-CoA  (cytosol)

32. Phosphoglycolate phosphatase, EC 3.1.3.18
   2-Phosphoglycolate + H2O -> Glycolate + Phosphate  (cytosol)
   Genes: I6L55_RS01190 or I6L55_RS11205

33. Phosphomannomutase, EC 5.4.2.8
   D-Mannose 1-phosphate <-> D-Mannose 6-phosphate  (cytosol)
   Genes: glmM or I6L55_RS07605

34. Mannose 6-phosphate phosphatase
   H2O + D-Mannose 6-phosphate -> D-Mannose + Phosphate  (cytosol)
   Genes: I6L55_RS09015 or I6L55_RS10830

35. Hexokinase (D-mannose:ATP), EC 2.7.1.7
   ATP + D-Mannose -> ADP + H+ + D-Mannose 6-phosphate  (cytosol)

36. UDPglucose 4-epimerase, EC 5.1.3.2
   UDPglucose <-> UDPgalactose  (cytosol)
   Genes: galE or galE

37. Uridine hydrolase, EC 3.2.2.3
   H2O + Uridine -> D-Ribose + Uracil  (cytosol)
   Genes: uriH

38. Amylomaltase (maltotriose), EC 2.4.1.25
   Maltose + Maltotriose -> D-Glucose + Maltotetraose  (cytosol)
   Genes: WP_092102788.1

39. Amylomaltase (maltotetraose), EC 2.4.1.25
   Maltose + Maltotetraose -> D-Glucose + Maltopentaose  (cytosol)
   Genes: WP_092102788.1

40. Amylomaltase (maltopentaose), EC 2.4.1.25
   Maltose + Maltopentaose -> D-Glucose + Maltohexaose  (cytosol)
   Genes: WP_092102788.1

41. Amylomaltase (maltohexaose), EC 2.4.1.25
   Maltose + Maltohexaose -> D-Glucose + Maltoheptaose  (cytosol)
   Genes: WP_092102788.1

42. Maltodextrin glucosidase (maltoheptaose), EC 3.2.1.20
   H2O + Maltoheptaose -> D-Glucose + Maltohexaose  (cytosol)
   Genes: I6L55_RS04960

43. Maltodextrin glucosidase (maltohexaose), EC 3.2.1.20
   H2O + Maltohexaose -> D-Glucose + Maltopentaose  (cytosol)
   Genes: I6L55_RS04960

44. Maltodextrin glucosidase (maltopentaose), EC 3.2.1.74
   H2O + Maltopentaose -> D-Glucose + Maltotetraose  (cytosol)
   Genes: I6L55_RS04960

45. Maltodextrin glucosidase (maltotetraose)
   H2O + Maltotetraose -> D-Glucose + Maltotriose  (cytosol)
   Genes: I6L55_RS04960

46. Maltodextrin glucosidase (maltotriose), EC 3.2.1.20
   H2O + Maltotriose -> D-Glucose + Maltose  (cytosol)
   Genes: I6L55_RS04960

47. Maltose trehalose isomerase, EC 5.4.99.16
   Trehalose <-> Maltose  (cytosol)

48. Maltodextrin phosphorylase (maltopentaose), EC 2.4.1.1
   Maltopentaose + Phosphate <-> D-Glucose 1-phosphate + Maltotetraose  (cytosol)
   Genes: I6L55_RS00585

49. Maltodextrin phosphorylase (maltohexaose), EC 2.4.1.1
   Maltohexaose + Phosphate <-> D-Glucose 1-phosphate + Maltopentaose  (cytosol)
   Genes: I6L55_RS00585

50. Maltodextrin phosphorylase (maltoheptaose), EC 2.4.1.1
   Maltoheptaose + Phosphate <-> D-Glucose 1-phosphate + Maltohexaose  (cytosol)
   Genes: I6L55_RS00585

51. Phosphoglucomutase, EC 5.4.2.5
   D-Glucose 1-phosphate <-> D-Glucose 6-phosphate  (cytosol)
   Genes: pgm or I6L55_RS11205

52. Alpha,alpha-trehalose-phosphate synthase (UDP-forming), EC 2.4.1.15
   D-Glucose 6-phosphate + UDPglucose -> H+ + Alpha,alpha'-Trehalose 6-phosphate + UDP  (cytosol)
   Genes: I6L55_RS02745

53. Trehalose-phosphatase, EC 3.1.3.12
   H2O + Alpha,alpha'-Trehalose 6-phosphate -> Phosphate + Trehalose  (cytosol)
   Genes: I6L55_RS02755

Genes: exaC, WP_092102788.1, uriH, I6L55_RS09015, I6L55_RS03945, I6L55_RS12080, nagB, glpK, I6L55_RS01905, I6L55_RS03655, manA, prpB, I6L55_RS04960, I6L55_RS00585, I6L55_RS10830, I6L55_RS11025, pflA, I6L55_RS01190, I6L55_RS11205, pgm, glmM, I6L55_RS07605, I6L55_RS02755, scpC, pta, I6L55_RS01805, I6L55_RS02745, galE